Pathway: Fatty acid metabolism - Rhizobium rosettiformans
KEGG pathway rros01212
Organism: Rhizobium rosettiformans (Prokaryotes > Bacteria > Alphaproteobacteria > Rhizobium)
Genes are placed on KEGG's reference pathway by orthology. The organism may not use every step.
Only part of this genome's gene assignments is listed here.
Class: Pathway map

Fatty acid biosynthesis, elongation (module M00083, complete in this genome):
1. Acetyl-[acyl-carrier protein] + Malonyl-[acyl-carrier protein] => Acetoacetyl-[acp]. Acetyl-[acyl-carrier protein] + Malonyl-[acyl-carrier protein] <=> Acetoacetyl-[acp] + CO2 + Acyl-carrier protein (R04355, EC 2.3.1.179, 2.3.1.41). Catalysed by 3-oxoacyl-[acyl-carrier-protein] synthase I: D4A92_07095; 3-oxoacyl-[acyl-carrier-protein] synthase II: fabF (D4A92_14455), D4A92_18055, D4A92_18060.
2. Acetoacetyl-[acp] => (3R)-3-Hydroxybutanoyl-[acyl-carrier protein]. (3R)-3-Hydroxybutanoyl-[acyl-carrier protein] + NADP+ <=> Acetoacetyl-[acp] + NADPH + H+ (R04533, EC 1.1.1.100). Catalysed by 3-oxoacyl-[acyl-carrier protein] reductase: D4A92_13865, D4A92_13965, fabG (D4A92_14445), D4A92_18185.
3. (3R)-3-Hydroxybutanoyl-[acyl-carrier protein] => But-2-enoyl-[acyl-carrier protein]. (3R)-3-Hydroxybutanoyl-[acyl-carrier protein] <=> But-2-enoyl-[acyl-carrier protein] + H2O (R04428, EC 4.2.1.59). Catalysed by 3-hydroxyacyl-[acyl-carrier protein] dehydratase / trans-2-decenoyl-[acyl-carrier protein] isomerase: fabA (D4A92_07090); 3-hydroxyacyl-[acyl-carrier-protein] dehydratase: fabZ (D4A92_16900), D4A92_18065.
4. But-2-enoyl-[acyl-carrier protein] => Butyryl-[acp]. Butyryl-[acp] + NAD+ <=> But-2-enoyl-[acyl-carrier protein] + NADH + H+ (R04429, EC 1.3.1.9). Catalysed by enoyl-[acyl-carrier protein] reductase I: fabI (D4A92_12225). Alternatively: Butyryl-[acp] + NADP+ <=> But-2-enoyl-[acyl-carrier protein] + NADPH + H+ (R04430, EC 1.3.1.10). Catalysed by enoyl-[acyl-carrier protein] reductase I: fabI.
5. Butyryl-[acp] + Malonyl-[acyl-carrier protein] => 3-Oxohexanoyl-[acp]. Butyryl-[acp] + Malonyl-[acyl-carrier protein] <=> 3-Oxohexanoyl-[acp] + CO2 + Acyl-carrier protein (R04952, EC 2.3.1.179, 2.3.1.41). Catalysed by 3-oxoacyl-[acyl-carrier-protein] synthase I: D4A92_07095; 3-oxoacyl-[acyl-carrier-protein] synthase II: fabF, D4A92_18055, D4A92_18060.
6. 3-Oxohexanoyl-[acp] => (3R)-3-Hydroxyhexanoyl-[acyl-carrier protein]. (3R)-3-Hydroxyhexanoyl-[acyl-carrier protein] + NADP+ <=> 3-Oxohexanoyl-[acp] + NADPH + H+ (R04953, EC 1.1.1.100). Catalysed by 3-oxoacyl-[acyl-carrier protein] reductase: D4A92_13865, D4A92_13965, fabG, D4A92_18185.
7. (3R)-3-Hydroxyhexanoyl-[acyl-carrier protein] => trans-Hex-2-enoyl-[acp]. (3R)-3-Hydroxyhexanoyl-[acyl-carrier protein] <=> trans-Hex-2-enoyl-[acp] + H2O (R04954, EC 4.2.1.59). Catalysed by 3-hydroxyacyl-[acyl-carrier protein] dehydratase / trans-2-decenoyl-[acyl-carrier protein] isomerase: fabA; 3-hydroxyacyl-[acyl-carrier-protein] dehydratase: fabZ, D4A92_18065.
8. trans-Hex-2-enoyl-[acp] => Hexanoyl-[acp]. Hexanoyl-[acp] + NAD+ <=> trans-Hex-2-enoyl-[acp] + NADH + H+ (R04955, EC 1.3.1.9). Catalysed by enoyl-[acyl-carrier protein] reductase I: fabI. Alternatively: Hexanoyl-[acp] + NADP+ <=> trans-Hex-2-enoyl-[acp] + NADPH + H+ (R04956, EC 1.3.1.10). Catalysed by enoyl-[acyl-carrier protein] reductase I: fabI.
9. Hexanoyl-[acp] + Malonyl-[acyl-carrier protein] => 3-Oxooctanoyl-[acp]. Hexanoyl-[acp] + Malonyl-[acyl-carrier protein] <=> 3-Oxooctanoyl-[acp] + CO2 + Acyl-carrier protein (R04957, EC 2.3.1.179, 2.3.1.41). Catalysed by 3-oxoacyl-[acyl-carrier-protein] synthase I: D4A92_07095; 3-oxoacyl-[acyl-carrier-protein] synthase II: fabF, D4A92_18055, D4A92_18060.
10. 3-Oxooctanoyl-[acp] => (3R)-3-Hydroxyoctanoyl-[acyl-carrier protein]. (3R)-3-Hydroxyoctanoyl-[acyl-carrier protein] + NADP+ <=> 3-Oxooctanoyl-[acp] + NADPH + H+ (R04536, EC 1.1.1.100). Catalysed by 3-oxoacyl-[acyl-carrier protein] reductase: D4A92_13865, D4A92_13965, fabG, D4A92_18185.
11. (3R)-3-Hydroxyoctanoyl-[acyl-carrier protein] => trans-Oct-2-enoyl-[acp]. (3R)-3-Hydroxyoctanoyl-[acyl-carrier protein] <=> trans-Oct-2-enoyl-[acp] + H2O (R04537, EC 4.2.1.59). Catalysed by 3-hydroxyacyl-[acyl-carrier protein] dehydratase / trans-2-decenoyl-[acyl-carrier protein] isomerase: fabA; 3-hydroxyacyl-[acyl-carrier-protein] dehydratase: fabZ, D4A92_18065.
12. trans-Oct-2-enoyl-[acp] => Octanoyl-[acp]. Octanoyl-[acp] + NAD+ <=> trans-Oct-2-enoyl-[acp] + NADH + H+ (R04958, EC 1.3.1.9). Catalysed by enoyl-[acyl-carrier protein] reductase I: fabI. Alternatively: Octanoyl-[acp] + NADP+ <=> trans-Oct-2-enoyl-[acp] + NADPH + H+ (R04959, EC 1.3.1.10). Catalysed by enoyl-[acyl-carrier protein] reductase I: fabI.
13. Octanoyl-[acp] + Malonyl-[acyl-carrier protein] => 3-Oxodecanoyl-[acp]. Octanoyl-[acp] + Malonyl-[acyl-carrier protein] <=> 3-Oxodecanoyl-[acp] + CO2 + Acyl-carrier protein (R04960, EC 2.3.1.179, 2.3.1.41). Catalysed by 3-oxoacyl-[acyl-carrier-protein] synthase I: D4A92_07095; 3-oxoacyl-[acyl-carrier-protein] synthase II: fabF, D4A92_18055, D4A92_18060.
14. 3-Oxodecanoyl-[acp] => (3R)-3-Hydroxydecanoyl-[acyl-carrier protein]. (3R)-3-Hydroxydecanoyl-[acyl-carrier protein] + NADP+ <=> 3-Oxodecanoyl-[acp] + NADPH (R04534, EC 1.1.1.100). Catalysed by 3-oxoacyl-[acyl-carrier protein] reductase: D4A92_13865, D4A92_13965, fabG, D4A92_18185.
15. (3R)-3-Hydroxydecanoyl-[acyl-carrier protein] => trans-Dec-2-enoyl-[acp]. (3R)-3-Hydroxydecanoyl-[acyl-carrier protein] <=> trans-Dec-2-enoyl-[acp] + H2O (R04535, EC 4.2.1.59). Catalysed by 3-hydroxyacyl-[acyl-carrier protein] dehydratase / trans-2-decenoyl-[acyl-carrier protein] isomerase: fabA; 3-hydroxyacyl-[acyl-carrier-protein] dehydratase: fabZ, D4A92_18065.
16. trans-Dec-2-enoyl-[acp] => Decanoyl-[acp]. Decanoyl-[acp] + NAD+ <=> trans-Dec-2-enoyl-[acp] + NADH + H+ (R04961, EC 1.3.1.9). Catalysed by enoyl-[acyl-carrier protein] reductase I: fabI. Alternatively: Decanoyl-[acp] + NADP+ <=> trans-Dec-2-enoyl-[acp] + NADPH + H+ (R04962, EC 1.3.1.10). Catalysed by enoyl-[acyl-carrier protein] reductase I: fabI.
17. Decanoyl-[acp] + Malonyl-[acyl-carrier protein] => 3-Oxododecanoyl-[acp]. Decanoyl-[acp] + Malonyl-[acyl-carrier protein] <=> 3-Oxododecanoyl-[acp] + CO2 + Acyl-carrier protein (R04963, EC 2.3.1.179, 2.3.1.41). Catalysed by 3-oxoacyl-[acyl-carrier-protein] synthase I: D4A92_07095; 3-oxoacyl-[acyl-carrier-protein] synthase II: fabF, D4A92_18055, D4A92_18060.
18. 3-Oxododecanoyl-[acp] => (3R)-3-Hydroxydodecanoyl-[acyl-carrier protein]. (3R)-3-Hydroxydodecanoyl-[acyl-carrier protein] + NADP+ <=> 3-Oxododecanoyl-[acp] + NADPH + H+ (R04964, EC 1.1.1.100). Catalysed by 3-oxoacyl-[acyl-carrier protein] reductase: D4A92_13865, D4A92_13965, fabG, D4A92_18185.
19. (3R)-3-Hydroxydodecanoyl-[acyl-carrier protein] => trans-Dodec-2-enoyl-[acp]. (3R)-3-Hydroxydodecanoyl-[acyl-carrier protein] <=> trans-Dodec-2-enoyl-[acp] + H2O (R04965, EC 4.2.1.59). Catalysed by 3-hydroxyacyl-[acyl-carrier protein] dehydratase / trans-2-decenoyl-[acyl-carrier protein] isomerase: fabA; 3-hydroxyacyl-[acyl-carrier-protein] dehydratase: fabZ, D4A92_18065.
20. trans-Dodec-2-enoyl-[acp] => Dodecanoyl-[acyl-carrier protein]. Dodecanoyl-[acyl-carrier protein] + NAD+ <=> trans-Dodec-2-enoyl-[acp] + NADH + H+ (R04724, EC 1.3.1.9). Catalysed by enoyl-[acyl-carrier protein] reductase I: fabI. Alternatively: Dodecanoyl-[acyl-carrier protein] + NADP+ <=> trans-Dodec-2-enoyl-[acp] + NADPH + H+ (R04725, EC 1.3.1.10). Catalysed by enoyl-[acyl-carrier protein] reductase I: fabI.
21. Dodecanoyl-[acyl-carrier protein] + Malonyl-[acyl-carrier protein] => 3-Oxotetradecanoyl-[acp]. Dodecanoyl-[acyl-carrier protein] + Malonyl-[acyl-carrier protein] <=> 3-Oxotetradecanoyl-[acp] + CO2 + Acyl-carrier protein (R04726, EC 2.3.1.179, 2.3.1.41). Catalysed by 3-oxoacyl-[acyl-carrier-protein] synthase I: D4A92_07095; 3-oxoacyl-[acyl-carrier-protein] synthase II: fabF, D4A92_18055, D4A92_18060.
22. 3-Oxotetradecanoyl-[acp] => (3R)-3-Hydroxytetradecanoyl-[acyl-carrier protein]. (3R)-3-Hydroxytetradecanoyl-[acyl-carrier protein] + NADP+ <=> 3-Oxotetradecanoyl-[acp] + NADPH + H+ (R04566, EC 1.1.1.100). Catalysed by 3-oxoacyl-[acyl-carrier protein] reductase: D4A92_13865, D4A92_13965, fabG, D4A92_18185.
23. (3R)-3-Hydroxytetradecanoyl-[acyl-carrier protein] => trans-Tetradec-2-enoyl-[acp]. (3R)-3-Hydroxytetradecanoyl-[acyl-carrier protein] <=> trans-Tetradec-2-enoyl-[acp] + H2O (R04568, EC 4.2.1.59). Catalysed by 3-hydroxyacyl-[acyl-carrier protein] dehydratase / trans-2-decenoyl-[acyl-carrier protein] isomerase: fabA; 3-hydroxyacyl-[acyl-carrier-protein] dehydratase: fabZ, D4A92_18065.
24. trans-Tetradec-2-enoyl-[acp] => Tetradecanoyl-[acp]. Tetradecanoyl-[acp] + NAD+ <=> trans-Tetradec-2-enoyl-[acp] + NADH + H+ (R04966, EC 1.3.1.9). Catalysed by enoyl-[acyl-carrier protein] reductase I: fabI. Alternatively: Tetradecanoyl-[acp] + NADP+ <=> trans-Tetradec-2-enoyl-[acp] + NADPH + H+ (R04967, EC 1.3.1.10). Catalysed by enoyl-[acyl-carrier protein] reductase I: fabI.
25. Tetradecanoyl-[acp] + Malonyl-[acyl-carrier protein] => 3-Oxohexadecanoyl-[acp]. Tetradecanoyl-[acp] + Malonyl-[acyl-carrier protein] <=> 3-Oxohexadecanoyl-[acp] + CO2 + Acyl-carrier protein (R04968, EC 2.3.1.179, 2.3.1.41). Catalysed by 3-oxoacyl-[acyl-carrier-protein] synthase I: D4A92_07095; 3-oxoacyl-[acyl-carrier-protein] synthase II: fabF, D4A92_18055, D4A92_18060.
26. 3-Oxohexadecanoyl-[acp] => (3R)-3-Hydroxypalmitoyl-[acyl-carrier protein]. (3R)-3-Hydroxypalmitoyl-[acyl-carrier protein] + NADP+ <=> 3-Oxohexadecanoyl-[acp] + NADPH + H+ (R04543, EC 1.1.1.100). Catalysed by 3-oxoacyl-[acyl-carrier protein] reductase: D4A92_13865, D4A92_13965, fabG, D4A92_18185.
27. (3R)-3-Hydroxypalmitoyl-[acyl-carrier protein] => trans-Hexadec-2-enoyl-[acp]. (3R)-3-Hydroxypalmitoyl-[acyl-carrier protein] <=> trans-Hexadec-2-enoyl-[acp] + H2O (R04544, EC 4.2.1.59). Catalysed by 3-hydroxyacyl-[acyl-carrier protein] dehydratase / trans-2-decenoyl-[acyl-carrier protein] isomerase: fabA; 3-hydroxyacyl-[acyl-carrier-protein] dehydratase: fabZ, D4A92_18065.
28. trans-Hexadec-2-enoyl-[acp] => Hexadecanoyl-[acp]. Hexadecanoyl-[acp] + NAD+ <=> trans-Hexadec-2-enoyl-[acp] + NADH + H+ (R04969, EC 1.3.1.9). Catalysed by enoyl-[acyl-carrier protein] reductase I: fabI. Alternatively: Hexadecanoyl-[acp] + NADP+ <=> trans-Hexadec-2-enoyl-[acp] + NADPH + H+ (R04970, EC 1.3.1.10). Catalysed by enoyl-[acyl-carrier protein] reductase I: fabI.

Fatty acid biosynthesis, initiation (module M00082, complete in this genome):
1. Acetyl-CoA => Malonyl-CoA. ATP + Acetyl-CoA + HCO3- <=> ADP + Orthophosphate + Malonyl-CoA (R00742, EC 6.4.1.2). Catalysed by acetyl-CoA carboxylase, biotin carboxylase subunit: accC (D4A92_15500); acetyl-CoA carboxylase carboxyl transferase subunit alpha: D4A92_04460; acetyl-CoA carboxylase carboxyl transferase subunit beta: D4A92_06095; acetyl-CoA carboxylase biotin carboxyl carrier protein: D4A92_15505; acetyl-CoA/propionyl-CoA/long-chain acyl-CoA carboxylase, biotin carboxylase, biotin carboxyl carrier protein: D4A92_09965.
2. Malonyl-CoA => Malonyl-[acyl-carrier protein]. Malonyl-CoA + Acyl-carrier protein <=> CoA + Malonyl-[acyl-carrier protein] (R01626, EC 2.3.1.39). Catalysed by [acyl-carrier-protein] S-malonyltransferase: fabD (D4A92_14440).
3. From the substrate of step 1: Acetyl-CoA => Acetyl-[acyl-carrier protein]. Reaction R01624.
4. Acetyl-[acyl-carrier protein] + Malonyl-[acyl-carrier protein] => Acetoacetyl-[acp]. Reaction R04355 (D4A92_07095, fabF, D4A92_18055, D4A92_18060), as in step 1 of module M00083.
  Alternative to steps 3-4: Acetyl-CoA + Malonyl-[acyl-carrier protein] => Acetoacetyl-[acp]. Acetyl-CoA + Malonyl-[acyl-carrier protein] <=> Acetoacetyl-[acp] + CoA + CO2 (R10707, EC 2.3.1.180). Catalysed by 3-oxoacyl-[acyl-carrier-protein] synthase III: D4A92_14875.

Further reactions:
  trans-Hexadec-2-enoyl-CoA <=> (S)-3-Hydroxyhexadecanoyl-CoA. (S)-3-Hydroxyhexadecanoyl-CoA <=> trans-Hexadec-2-enoyl-CoA + H2O (R04738, EC 4.2.1.17). Catalysed by enoyl-CoA hydratase: D4A92_08480; 3-hydroxyacyl-CoA dehydrogenase / enoyl-CoA hydratase / 3-hydroxybutyryl-CoA epimerase: D4A92_09185.
  (S)-3-Hydroxyhexadecanoyl-CoA <=> 3-Oxopalmitoyl-CoA. (S)-3-Hydroxyhexadecanoyl-CoA + NAD+ <=> 3-Oxopalmitoyl-CoA + NADH + H+ (R04737, EC 1.1.1.35). Catalysed by 3-hydroxyacyl-CoA dehydrogenase / enoyl-CoA hydratase / 3-hydroxybutyryl-CoA epimerase: D4A92_09185.
  trans-Tetradec-2-enoyl-CoA <=> (S)-3-Hydroxytetradecanoyl-CoA. (S)-3-Hydroxytetradecanoyl-CoA <=> trans-Tetradec-2-enoyl-CoA + H2O (R04740, EC 4.2.1.17). Catalysed by enoyl-CoA hydratase: D4A92_08480; 3-hydroxyacyl-CoA dehydrogenase / enoyl-CoA hydratase / 3-hydroxybutyryl-CoA epimerase: D4A92_09185.
  (S)-3-Hydroxytetradecanoyl-CoA <=> 3-Oxotetradecanoyl-CoA. (S)-3-Hydroxytetradecanoyl-CoA + NAD+ <=> 3-Oxotetradecanoyl-CoA + NADH (R04739, EC 1.1.1.35). Catalysed by 3-hydroxyacyl-CoA dehydrogenase / enoyl-CoA hydratase / 3-hydroxybutyryl-CoA epimerase: D4A92_09185.
  2-trans-Dodecenoyl-CoA <=> (S)-3-Hydroxydodecanoyl-CoA. (S)-3-Hydroxydodecanoyl-CoA <=> 2-trans-Dodecenoyl-CoA + H2O (R04170, EC 4.2.1.17). Catalysed by enoyl-CoA hydratase: D4A92_08480; 3-hydroxyacyl-CoA dehydrogenase / enoyl-CoA hydratase / 3-hydroxybutyryl-CoA epimerase: D4A92_09185.
  (S)-3-Hydroxydodecanoyl-CoA <=> 3-Oxododecanoyl-CoA. (S)-3-Hydroxydodecanoyl-CoA + NAD+ <=> 3-Oxododecanoyl-CoA + NADH + H+ (R04741, EC 1.1.1.35). Catalysed by 3-hydroxyacyl-CoA dehydrogenase / enoyl-CoA hydratase / 3-hydroxybutyryl-CoA epimerase: D4A92_09185.
  trans-Dec-2-enoyl-CoA <=> (S)-Hydroxydecanoyl-CoA. (S)-Hydroxydecanoyl-CoA <=> trans-Dec-2-enoyl-CoA + H2O (R04744, EC 4.2.1.17). Catalysed by enoyl-CoA hydratase: D4A92_08480; 3-hydroxyacyl-CoA dehydrogenase / enoyl-CoA hydratase / 3-hydroxybutyryl-CoA epimerase: D4A92_09185.
  trans-Oct-2-enoyl-CoA <=> (S)-3-Hydroxyoctanoyl-CoA. (S)-3-Hydroxyoctanoyl-CoA <=> trans-Oct-2-enoyl-CoA + H2O (R04746, EC 4.2.1.17). Catalysed by enoyl-CoA hydratase: D4A92_08480; 3-hydroxyacyl-CoA dehydrogenase / enoyl-CoA hydratase / 3-hydroxybutyryl-CoA epimerase: D4A92_09185.
  (S)-3-Hydroxyoctanoyl-CoA <=> 3-Oxooctanoyl-CoA. (S)-3-Hydroxyoctanoyl-CoA + NAD+ <=> 3-Oxooctanoyl-CoA + NADH + H+ (R04745, EC 1.1.1.35). Catalysed by 3-hydroxyacyl-CoA dehydrogenase / enoyl-CoA hydratase / 3-hydroxybutyryl-CoA epimerase: D4A92_09185.
  Hexanoyl-CoA => trans-Hex-2-enoyl-CoA. Hexanoyl-CoA + FAD <=> trans-Hex-2-enoyl-CoA + FADH2 (R04751, EC 1.3.8.1). Catalysed by butyryl-CoA dehydrogenase: D4A92_03135.
  trans-Hex-2-enoyl-CoA <=> (S)-Hydroxyhexanoyl-CoA. (S)-Hydroxyhexanoyl-CoA <=> trans-Hex-2-enoyl-CoA + H2O (R04749, EC 4.2.1.17). Catalysed by enoyl-CoA hydratase: D4A92_08480; 3-hydroxyacyl-CoA dehydrogenase / enoyl-CoA hydratase / 3-hydroxybutyryl-CoA epimerase: D4A92_09185.
  (S)-Hydroxyhexanoyl-CoA <=> 3-Oxohexanoyl-CoA. (S)-Hydroxyhexanoyl-CoA + NAD+ <=> 3-Oxohexanoyl-CoA + NADH + H+ (R04748, EC 1.1.1.35). Catalysed by 3-hydroxyacyl-CoA dehydrogenase / enoyl-CoA hydratase / 3-hydroxybutyryl-CoA epimerase: D4A92_09185.
  3-Oxohexanoyl-CoA <=> Butanoyl-CoA + Acetyl-CoA. Acetyl-CoA + Butanoyl-CoA <=> CoA + 3-Oxohexanoyl-CoA (R01177, EC 2.3.1.9). Catalysed by acetyl-CoA C-acetyltransferase: D4A92_03140, D4A92_05040, D4A92_09180.
  Butanoyl-CoA <=> Crotonoyl-CoA. Butanoyl-CoA + FAD <=> FADH2 + Crotonoyl-CoA (R01175, EC 1.3.8.1). Catalysed by butyryl-CoA dehydrogenase: D4A92_03135.
  Crotonoyl-CoA <=> (S)-3-Hydroxybutanoyl-CoA. (S)-3-Hydroxybutanoyl-CoA <=> Crotonoyl-CoA + H2O (R03026, EC 4.2.1.17). Catalysed by enoyl-CoA hydratase: D4A92_08480; 3-hydroxyacyl-CoA dehydrogenase / enoyl-CoA hydratase / 3-hydroxybutyryl-CoA epimerase: D4A92_09185.
  (S)-3-Hydroxybutanoyl-CoA <=> Acetoacetyl-CoA. (S)-3-Hydroxybutanoyl-CoA + NAD+ <=> Acetoacetyl-CoA + NADH + H+ (R01975, EC 1.1.1.35). Catalysed by 3-hydroxyacyl-CoA dehydrogenase / enoyl-CoA hydratase / 3-hydroxybutyryl-CoA epimerase: D4A92_09185.
  Acetoacetyl-CoA <=> Acetyl-CoA. 2 Acetyl-CoA <=> CoA + Acetoacetyl-CoA (R00238, EC 2.3.1.9). Catalysed by acetyl-CoA C-acetyltransferase: D4A92_03140, D4A92_05040, D4A92_09180.
  Hexadecanoic acid => Palmitoyl-CoA. ATP + Hexadecanoic acid + CoA <=> AMP + Palmitoyl-CoA + Diphosphate (R01280, EC 6.2.1.3). Catalysed by long-chain-fatty-acid---CoA ligase: D4A92_08955, D4A92_21220.
  Hexadecanoyl-[acp] => 3-Oxostearoyl-[acp]. Hexadecanoyl-[acp] + Malonyl-[acyl-carrier protein] <=> 3-Oxostearoyl-[acp] + Acyl-carrier protein + CO2 (R07762, EC 2.3.1.179, 2.3.1.41). Catalysed by 3-oxoacyl-[acyl-carrier-protein] synthase I: D4A92_07095; 3-oxoacyl-[acyl-carrier-protein] synthase II: fabF, D4A92_18055, D4A92_18060.
  3-Oxostearoyl-[acp] => (3R)-3-Hydroxyoctadecanoyl-[acyl-carrier protein]. 3-Oxostearoyl-[acp] + NADPH + H+ <=> (3R)-3-Hydroxyoctadecanoyl-[acyl-carrier protein] + NADP+ (R07763, EC 1.1.1.100). Catalysed by 3-oxoacyl-[acyl-carrier protein] reductase: D4A92_13865, D4A92_13965, fabG, D4A92_18185.
  (3R)-3-Hydroxyoctadecanoyl-[acyl-carrier protein] => (2E)-Octadecenoyl-[acp]. (3R)-3-Hydroxyoctadecanoyl-[acyl-carrier protein] <=> (2E)-Octadecenoyl-[acp] + H2O (R07764, EC 2.3.1.-, 4.2.1.-). Catalysed by 3-hydroxyacyl-[acyl-carrier-protein] dehydratase: fabZ, D4A92_18065.
  (2E)-Octadecenoyl-[acp] => Octadecanoyl-[acyl-carrier protein]. (2E)-Octadecenoyl-[acp] + NADH + H+ <=> Octadecanoyl-[acyl-carrier protein] + NAD+ (R07765, EC 1.3.1.9). Catalysed by enoyl-[acyl-carrier protein] reductase I: fabI.

Modules complete in this genome:
  beta-Oxidation, acyl-CoA synthesis (M00086)
  Fatty acid biosynthesis, initiation (M00082)
  Fatty acid biosynthesis, elongation (M00083)
